Core_model_1_0_0_alpha (Subasree514/Flux_Simulations): L-glutamate degradation XI
Organism: an organism or community that the file does not name
4 reactions.

1. GABATRANSAM-RXN:4-aminobutyrate aminotransferase (GABATRANSAM_RXN_m), EC 2.6.1.19
   4-AMINO-BUTYRATE + 2-KETOGLUTARATE => SUCC-S-ALD + L-Glutamate  (mitochondrion)

2. SUCCINATE-SEMIALDEHYDE-DEHYDROGENASE-RXN:Succinate-semialdehyde dehydrogenase (SUCCINATE_SEMIALDEHYDE_DEHYDROGENASE_RXN_m), EC 1.2.1.24
   H2O + SUCC-S-ALD + NAD => 2 H+ + NADH + Succinate  (mitochondrion)

3. GLUTDECARBOX-RXN:Glutamate decarboxylase (GLUTDECARBOX_RXN_c), EC 4.1.1.15
   L-Glutamate + H+ => 4-AMINO-BUTYRATE + CARBON-DIOXIDE  (cytoplasm)

4. RXN-6902:NIL (RXN_6902_m), EC 2.6.1.19
   4-AMINO-BUTYRATE + Pyruvate => L-ALPHA-ALANINE + SUCC-S-ALD  (mitochondrion)